# Cardiolipin Biosynthesis CL(13:0/i-15:0/24:0/25:0) (SMP0272257)

Organism: Mus musculus
Category: Metabolite Pathway / Metabolic

## Summary
Cardiolipin (CL) is an important component of the inner mitochondrial membrane where it constitutes about 20% of the total lipid composition. It is essential for the optimal function of numerous enzymes that are involved in mitochondrial energy metabolism (Wikipedia). Cardiolipin biosynthesis occurs mainly in the mitochondria, but there also exists an alternative synthesis route for CDP-diacylglycerol that takes place in the endoplasmic reticulum. This second route may supplement this pathway. All membrane-localized enzymes are coloured dark green in the image. First, dihydroxyacetone phosphate (or glycerone phosphate) from glycolysis is used by the cytosolic enzyme glycerol-3-phosphate dehydrogenase [NAD(+)] to synthesize sn-glycerol 3-phosphate. Second, the mitochondrial outer membrane enzyme glycerol-3-phosphate acyltransferase esterifies an acyl-group to the sn-1 position of sn-glycerol 3-phosphate to form 1-acyl-sn-glycerol 3-phosphate (lysophosphatidic acid or LPA). Third, the enzyme 1-acyl-sn-glycerol-3-phosphate acyltransferase converts LPA into phosphatidic acid (PA or 1,2-diacyl-sn-glycerol 3-phosphate) by esterifying an acyl-group to the sn-2 position of the glycerol backbone. PA is then transferred to the inner mitochondrial membrane to continue cardiolipin synthesis. Fourth, magnesium-dependent phosphatidate cytidylyltransferase catalyzes the conversion of PA into CDP-diacylglycerol. Fifth, CDP-diacylglycerol--glycerol-3-phosphate 3-phosphatidyltransferase synthesizes phosphatidylglycerophosphate (PGP). Sixth, phosphatidylglycerophosphatase and protein-tyrosine phosphatase dephosphorylates PGP to form phosphatidylglycerol (PG). Last, cardiolipin synthase catalyzes the synthesis of cardiolipin by transferring a phosphatidyl group from a second CDP-diacylglycerol to PG. It requires a divalent metal cation cofactor.

## References
PMID 3027100, PMID 3755721, PMID 3015943, PMID 1721057, PMID 16682971, PMID 16141072